One subsystem of AGORA2 Staphylococcus aureus subsp aureus 21310, a genome-scale metabolic model of Staphylococcus aureus subsp aureus 21310, version 2.01: 22 reactions and 27 genes.

1. aldehyde dehydrogenase (aminoacetaldehyde, nad[c]), EC 1.2.1.3
   Aminoacetaldehyde + H2O + NAD+ <=> Glycine + 2 H+ + NADH  (cytosol)
   Genes: SA21310_RS12095 or SA21310_RS08670

2. acetoin dehydrogenase, EC 1.1.1.5
   (R)-Acetoin + NAD+ => Diacetyl + H+ + NADH  (cytosol)
   Genes: SA21310_RS13485

3. 2-Oxogluterate synthase, EC 1.2.4.2, 1.8.1.4, 2.3.1.61
   CO2 + NADH + Succinyl-CoA => 2-Oxoglutarate + CoA + NAD+  (cytosol)
   Genes: SA21310_RS15965 or SA21310_RS15970

4. alcohol dehydrogenase (glycerol), EC 1.1.1.1
   D-Glyceraldehyde + H+ + NADH <=> Glycerol + NAD+  (cytosol)
   Genes: SA21310_RS05075 or SA21310_RS09130 or SA21310_RS05605

5. Dihydroxyacetone phosphotransferase, EC 2.7.1.121
   glycerone + Phosphoenolpyruvate => Dihydroxyacetone phosphate + Pyruvate  (cytosol)
   Genes: SA21310_RS05385 or SA21310_RS05385 or SA21310_RS05390 or SA21310_RS05395

6. D-Lactate Dehydrogenase, EC 1.1.1.28
   D-lactate + NAD+ <=> H+ + NADH + Pyruvate  (cytosol)
   Genes: SA21310_RS10375 or SA21310_RS11435

7. pyruvate formate lyase, EC 2.3.1.54
   CoA + Pyruvate => Acetyl-CoA + Formate  (cytosol)
   Genes: SA21310_RS06245 or SA21310_RS06240

8. acetaldehyde dehydrogenase (acetylating), EC 1.2.1.10
   Acetaldehyde + CoA + NAD+ <=> Acetyl-CoA + H+ + NADH  (cytosol)
   Genes: SA21310_RS05075

9. Acetyl-CoA:carbon-dioxide ligase (ADP-forming), EC 6.4.1.2
   Acetyl-CoA + Carboxybiotin-carboxyl-carrier protein => Holocarboxylase (biotin covalent bound to Lys residue of apoC) + Malonyl-CoA  (cytosol)
   Genes: SA21310_RS14325 and SA21310_RS14320

10. phosphotransacetylase, EC 2.3.1.8
   Acetyl-CoA + phosphate <=> Acetyl phosphate + CoA  (cytosol)
   Genes: SA21310_RS05690

11. acetate kinase, EC 2.7.2.1
   Acetate + ATP <=> Acetyl phosphate + ADP  (cytosol)
   Genes: SA21310_RS14375

12. acylphosphatase (2), EC 3.6.1.7
   Acetyl phosphate + H2O => Acetate + H+ + phosphate  (cytosol)
   Genes: SA21310_RS16010

13. pyruvate oxidase, EC 1.2.2.2
   H2O + Pyruvate + Ubiquinone-8 => Acetate + CO2 + Ubiquinol-8  (cytosol)
   Genes: SA21310_RS15050 or SA21310_RS15050

14. pyruvate decarboxylase, EC 4.1.1.1
   H+ + Pyruvate => Acetaldehyde + CO2  (cytosol)
   Genes: SA21310_RS06400

15. Hydroxyacylglutathione Hydrolase, EC 3.1.2.6
   H2O + (R)-S-lactoylglutathionate(1-) => Reduced glutathione + H+ + D-lactate  (cytosol)
   Genes: SA21310_RS09490

16. D-Lactate dehydrogenase irreversible, EC 1.1.2.4, 1.1.2.5
   2 Ferricytochrome c + D-lactate => 2 Ferrocytochrome C + 2 H+ + Pyruvate  (cytosol)
   Genes: SA21310_RS11435 or SA21310_RS10375

17. D-lactate dehydrogenase, EC 1.1.2.4
   D-lactate + Ubiquinone-8 => Pyruvate + Ubiquinol-8  (cytosol)
   Genes: SA21310_RS10375 or SA21310_RS11435

18. Lactaldehyde Dehydrogenase, EC 1.2.1.22
   H2O + (S)-lactaldehyde + NAD+ => 2 H+ + L-lactate + NADH  (cytosol)
   Genes: SA21310_RS06495

19. L-Lactate dehydrogenase, irreversible
   2 Ferricytochrome c + L-lactate => 2 Ferrocytochrome C + 2 H+ + Pyruvate  (cytosol)
   Genes: SA21310_RS06165 or SA21310_RS12560

20. L-Lactate dehydrogenase (ubiquinone), EC 1.1.2.3
   L-lactate + Ubiquinone-8 => Pyruvate + Ubiquinol-8  (cytosol)
   Genes: SA21310_RS12560 or SA21310_RS06165

21. L-Lactate dehydrogenase (menaquinone), EC 1.1.2.3
   L-lactate + Menaquinone 8 => Menaquinol 8 + Pyruvate  (cytosol)
   Genes: SA21310_RS06165 or SA21310_RS12560

22. Malic Enzyme (NADP), EC 1.1.1.40
   L-malate + NADP+ => CO2 + NADPH + Pyruvate  (cytosol)
   Genes: SA21310_RS14330

Genes: SA21310_RS12095, SA21310_RS08670, SA21310_RS05075, SA21310_RS14325, SA21310_RS14320, SA21310_RS14375, SA21310_RS13485, SA21310_RS16010, SA21310_RS15965, SA21310_RS15970, SA21310_RS09130, SA21310_RS05605, SA21310_RS05385, SA21310_RS05390, SA21310_RS05395, SA21310_RS11435, SA21310_RS10375, SA21310_RS09490, SA21310_RS06495, SA21310_RS06165, SA21310_RS12560, SA21310_RS14330, SA21310_RS06245, SA21310_RS06240, SA21310_RS15050, SA21310_RS05690, SA21310_RS06400

Subsystem: Pyruvate metabolism